Transport [c, v] in an organism or community that the file does not name
Subsystem of tarmodel2 (hongzhonglu/AlphaGEM), a genome-scale metabolic model of an organism or community that the file does not name. It holds 55 reactions and 44 genes.

1. reduced glutathione via ABC system (r_0964)
   ATP [cytosol] + glutathione [cytosol] + H2O [cytosol] → ADP [cytosol] + glutathione [vacuole] + H+ [cytosol] + phosphate [cytosol]
   Genes: A0A1D8PTN6 or A0A1D8PTN6 or A0A1D8PR42 or A0A1D8PR42 or Q5A762
   Evidence: PMID 9729482
   MetaNetX MNXR100447

2. glutathione transport (r_1168)
   glutathione [cytosol] ⇌ glutathione [vacuole]
   Genes: A0A1D8PTN6 or A0A1D8PTN6 or A0A1D8PR42 or A0A1D8PR42 or Q5A762
   Evidence: PMID 10790694
   MetaNetX MNXR100449

3. taurcholate via ABC system (r_1028)
   ATP [cytosol] + H2O [cytosol] + taurocholic acid [cytosol] → ADP [cytosol] + H+ [cytosol] + phosphate [cytosol] + taurocholic acid [vacuole]
   Genes: A0A1D8PTN6 or A0A1D8PR42 or A0A1D8PR42 or Q5A762
   Evidence: PMID 9182565
   MetaNetX MNXR104744

4. glycogen vacuolar 'transport' via autophagy (r_1174)
   glycogen [cytosol] → glycogen [vacuole]
   Evidence: PMID 11486014
   MetaNetX MNXR100211

5. L-aspartate transport (r_1189)
   H+ [vacuole] + L-aspartate [vacuole] → H+ [cytosol] + L-aspartate [cytosol]
   Genes: A0A1D8PQC0
   Evidence: PMID 11274162
   MetaNetX MNXR96106

6. L-cystine transport (r_1193)
   H+ [vacuole] + L-cystine [vacuole] → H+ [cytosol] + L-cystine [cytosol]
   Genes: Q59YG2
   Evidence: PMID 11689434
   MetaNetX MNXR101034

7. L-glutamate transport (r_1195)
   H+ [vacuole] + L-glutamate [vacuole] → H+ [cytosol] + L-glutamate [cytosol]
   Genes: A0A1D8PQC0
   Evidence: PMID 11274162
   MetaNetX MNXR100300

8. putrescine transport (r_1252)
   H+ [vacuole] + putrescine [cytosol] ⇌ H+ [cytosol] + putrescine [vacuole]
   Genes: A0A1D8PSL9 or A0A1D8PJQ4 or A0A1D8PRK9 or A0A1D8PSH1 or A0A1D8PQG0 or Q5AGW0 or Q59RG0 or G1UB37 or A0A1D8PGN2 or A0A1D8PCW2 or A0A1D8PQL0 or Q5A7S4 or A0A1D8PUA5
   Evidence: PMID 11171066
   MetaNetX MNXR103341

9. spermidine transport (r_1261)
   H+ [vacuole] + spermidine [cytosol] ⇌ H+ [cytosol] + spermidine [vacuole]
   Genes: A0A1D8PSL9 or A0A1D8PJQ4 or A0A1D8PRK9 or A0A1D8PSH1 or A0A1D8PQG0 or Q5AGW0 or Q59RG0 or G1UB37 or A0A1D8PGN2 or A0A1D8PCW2 or A0A1D8PQL0 or Q5A7S4 or A0A1D8PUA5
   Evidence: PMID 11171066
   MetaNetX MNXR104497

10. spermine transport (r_1263)
   H+ [vacuole] + spermine [cytosol] ⇌ H+ [cytosol] + spermine [vacuole]
   Genes: A0A1D8PSL9 or A0A1D8PJQ4 or A0A1D8PRK9 or A0A1D8PSH1 or A0A1D8PQG0 or Q5AGW0 or Q59RG0 or G1UB37 or Q59RG0 or A0A1D8PEG8 or A0A1D8PGN2 or A0A1D8PCW2 or A0A1D8PQL0 or Q5A7S4 or A0A1D8PUA5
   Evidence: PMID 11171066
   MetaNetX MNXR104501

11. glucose transport, vacuolar (r_1805)
   D-glucose [cytosol] ⇌ D-glucose [vacuole]
   Genes: Q5ALJ1 or Q5AP58 or A0A1D8PGN2 or Q59WF2 or A0A1D8PSC9
   MetaNetX MNXR100188

12. H+ diffusion (r_1831)
   H+ [cytosol] ⇌ H+ [vacuole]
   MetaNetX MNXR100765

13. phosphate transport (r_2008)
   phosphate [cytosol] ⇌ phosphate [vacuole]
   Genes: Q59VZ6
   MetaNetX MNXR102871

14. trehalose vacuolar transport (r_2080)
   trehalose [cytosol] ⇌ trehalose [vacuole]
   MetaNetX MNXR104933

15. water diffusion (r_2099)
   H2O [cytosol] ⇌ H2O [vacuole]
   MetaNetX MNXR98641

16. Probable metabolite transport protein YBR241C (r_4168)
   D-fructose [cytosol] ⇌ D-fructose [vacuole]
   Genes: Q5ALJ1 or Q5AP58 or A0A1D8PGN2 or Q59WF2 or A0A1D8PSC9
   Note: added after new annotation (PR #142)

17. Probable metabolite transport protein YBR241C (r_4169)
   D-galactose [cytosol] ⇌ D-galactose [vacuole]
   Genes: Q5ALJ1 or Q5AP58 or A0A1D8PGN2 or Q59WF2 or A0A1D8PSC9
   Note: added after new annotation (PR #142)

18. Calcium-transporting ATPase 2 (EC 3.6.3.8) (Vacuolar Ca(2+)-ATPase) (r_4237)
   H2O [vacuole] + Ca(2+) [cytosol] + ATP [vacuole] → H+ [vacuole] + phosphate [vacuole] + Ca(2+) [vacuole] + ADP [vacuole]
   Genes: Q5ABA1 or Q5AJ65
   Note: added after new annotation (PR #142)

19. L-alanyl-L-glutamate transport in via proton symport (r_4399)
   H+ [cytosol] + Ala-Glu [cytosol] ⇌ H+ [vacuole] + Ala-Glu [vacuole]
   MetaNetX MNXR101006
   Note: added after the Biolog update (PR #149); rhea:35131;Ala-Glu_N Source

20. Ala-Thr transport via proton symport (r_4401)
   H+ [cytosol] + Ala-Thr [cytosol] ⇌ H+ [vacuole] + Ala-Thr [vacuole]
   Note: added after the Biolog update (PR #149); Ala-Thr_N Source

21. Gly-Met transport via proton symport (r_4423)
   H+ [cytosol] + Gly-Met [cytosol] ⇌ H+ [vacuole] + Gly-Met [vacuole]
   MetaNetX MNXR137072
   Note: added after the Biolog update (PR #149); seed:rxn12552;Gly-Met_N Source

22. Gly-Gln transport via proton symport (r_4425)
   H+ [cytosol] + Gly-Gln [cytosol] ⇌ H+ [vacuole] + Gly-Gln [vacuole]
   MetaNetX MNXR137074
   Note: added after the Biolog update (PR #149); seed:rxn12555;Gly-Gln_N Source

23. Ala-Gln transport via proton symport (r_4426)
   H+ [cytosol] + Ala-Gln [cytosol] ⇌ H+ [vacuole] + Ala-Gln [vacuole]
   MetaNetX MNXR137087
   Note: added after the Biolog update (PR #149); seed:rxn12568;Ala-Gln_N Source

24. Ala-His transport via proton symport (r_4430)
   H+ [cytosol] + Ala-His [cytosol] ⇌ H+ [vacuole] + Ala-His [vacuole]
   MetaNetX MNXR137107
   Note: added after the Biolog update (PR #149); seed:rxn12594;Ala-His_N Source

25. ala-L-asp-L transport via proton symport (r_4431)
   H+ [cytosol] + Ala-Asp [cytosol] ⇌ H+ [vacuole] + Ala-Asp [vacuole]
   MetaNetX MNXR137135
   Note: added after the Biolog update (PR #149); seed:rxn12628;Ala-Asp_N Source

26. Gly-Glu transport via proton symport (cytosol to vacuole) (r_4438)
   H+ [cytosol] + Gly-Glu [cytosol] ⇌ H+ [vacuole] + Gly-Glu [vacuole]
   Note: added after the Biolog update (PR #149); Gly-Glu_N Source

27. L-methionine transport, vacuoluar (r_4440)
   L-methionine [cytosol] ⇌ L-methionine [vacuole]
   Note: added after the Biolog update (PR #149); L-methionine_N Source

28. L-threonine transport, vacuoluar (r_4441)
   L-threonine [cytosol] ⇌ L-threonine [vacuole]
   Note: added after the Biolog update (PR #149); L-threonine_N Source

29. Met-Ala transport via proton symport (cytosol to vacuole) (r_4449)
   H+ [cytosol] + Met-Ala [cytosol] ⇌ H+ [vacuole] + Met-Ala [vacuole]
   Note: added after the Biolog update (PR #149); Met-Ala_N Source

30. Ala-Leu transport via proton symport (cytosol to vacuole) (r_4472)
   H+ [cytosol] + Ala-Leu [cytosol] ⇌ H+ [vacuole] + Ala-Leu [vacuole]
   Note: added after the Biolog update (PR #149); Ala-Leu_N Source

31. L-alanylglycine transport via proton antiport (r_4474)
   H+ [cytosol] + Ala-Gly [cytosol] ⇌ H+ [vacuole] + Ala-Gly [vacuole]
   MetaNetX MNXR137133
   Note: added after the Biolog update (PR #149); seed:rxn12625;Ala-Gly_N Source

32. Gly-Asn transport via proton symport (r_4479)
   H+ [cytosol] + Gly-Asn [cytosol] ⇌ H+ [vacuole] + Gly-Asn [vacuole]
   Note: added after the Biolog update (PR #149); Gly-Asn_N Source

33. L-alanine transport in via proton symport (r_4482)
   H+ [cytosol] + L-alanine [cytosol] ⇌ H+ [vacuole] + L-alanine [vacuole]
   MetaNetX MNXR95704
   Note: added after the Biolog update (PR #149); rhea:29443;L-alanine_N Source

34. Glycine transport (vacuole) (r_4483)
   H+ [cytosol] + L-glycine [cytosol] ⇌ H+ [vacuole] + L-glycine [vacuole]
   MetaNetX MNXR100368
   Note: added after the Biolog update (PR #149); rhea:28899;L-glycine_N Source

35. ATP transport (r_4619), EC 2.7.4.6
   ATP [cytosol] + ADP [vacuole] ⇌ ADP [cytosol] + ATP [vacuole]
   MetaNetX MNXR96123
   Note: added after Gapfilling (PR #185); rhea:34999; unknown transporter

36. D-mannose 6-phosphate transport (r_4620)
   D-mannose 6-phosphate [cytosol] ⇌ D-mannose 6-phosphate [vacuole]
   MetaNetX MNXR101385
   Note: added after Gapfilling (PR #185); seed:rxn08880; unknown transporter

37. L-arganine transport (r_1185)
   H+ [vacuole] + L-arginine [cytosol] → H+ [cytosol] + L-arginine [vacuole]
   Genes: Q59YG2 or A0A1D8PLV7 or A0A1D8PN41 or A0A1D8PTY2 or A0A1D8PU23 or Q5A4J7 or A0A1D8PEJ7 or Q5ADX1 or A0A1D8PGX4 or A0A1D8PQL6 or A0A1D8PKJ0
   Evidence: PMID 15572352
   MetaNetX MNXR95954

38. Probable vacuolar amino acid transporter YPQ3 (PQ-loop repeat-containing protein 3) (Protein RTC2) (Restriction of telomere capping protein 2) (r_4161)
   L-arginine [vacuole] ⇌ L-arginine [cytosol]
   Genes: Q59YG2 or Q5ADX1 or A0A1D8PGX4 or A0A1D8PQL6 or A0A1D8PKJ0
   Note: added after new annotation (PR #142)

39. L-asparagine transport (r_1187)
   H+ [vacuole] + L-asparagine [cytosol] → H+ [cytosol] + L-asparagine [vacuole]
   Genes: Q59P40 or A0A1D8PQK4
   Evidence: PMID 11274162
   MetaNetX MNXR96067

40. L-aspartate transport (r_1188)
   H+ [vacuole] + L-asparagine [vacuole] → H+ [cytosol] + L-asparagine [cytosol]
   Genes: A0A1D8PKB2 or A0A1D8PH27 or A0A1D8PF84
   Evidence: PMID 11274162
   MetaNetX MNXR96066

41. L-glutamine transport (r_1197)
   H+ [vacuole] + L-glutamine [cytosol] → H+ [cytosol] + L-glutamine [vacuole]
   Genes: Q59P40 or A0A1D8PQK4
   Evidence: PMID 11274162
   MetaNetX MNXR100262

42. L-glutamine transport (r_1198)
   H+ [vacuole] + L-glutamine [vacuole] → H+ [cytosol] + L-glutamine [cytosol]
   Genes: A0A1D8PKB2 or A0A1D8PH27 or A0A1D8PF84
   Evidence: PMID 11274162
   MetaNetX MNXR100260

43. L-histidine transport, vacuolar (r_1200)
   H+ [vacuole] + L-histidine [cytosol] → H+ [cytosol] + L-histidine [vacuole]
   Genes: Q5A001 or Q59YG2 or A0A1D8PLV7 or A0A1D8PN41 or A0A1D8PTY2 or A0A1D8PU23 or Q5A4J7 or A0A1D8PEJ7 or Q5AP58 or A0A1D8PGN2 or Q5A9E8 or A0A1D8PCW2 or A0A1D8PQL0 or Q59WF2 or A0A1D8PSH1 or Q5AP58 or Q5A6K2 or Q5ADX1 or A0A1D8PGX4 or A0A1D8PQL6 or A0A1D8PKJ0
   Evidence: PMID 15572352
   MetaNetX MNXR100647

44. Probable vacuolar amino acid transporter YPQ3 (PQ-loop repeat-containing protein 3) (Protein RTC2) (Restriction of telomere capping protein 2) (r_4162)
   L-histidine [vacuole] ⇌ L-histidine [cytosol]
   Genes: Q59YG2 or Q5ADX1 or A0A1D8PGX4 or A0A1D8PQL6 or A0A1D8PKJ0
   Note: added after new annotation (PR #142)

45. L-isoleucine transport (r_1202)
   L-isoleucine [vacuole] ⇌ L-isoleucine [cytosol]
   Genes: Q5AP58 or A0A1D8PQL0 or Q5A6K2
   Evidence: PMID 17021250
   MetaNetX MNXR100824

46. L-isoleucine transport (r_1203)
   H+ [vacuole] + L-isoleucine [cytosol] → H+ [cytosol] + L-isoleucine [vacuole]
   Genes: Q59P40 or A0A1D8PQK4
   Evidence: PMID 11274162
   MetaNetX MNXR100825

47. L-isoleucine transport (r_1204)
   H+ [vacuole] + L-isoleucine [vacuole] → H+ [cytosol] + L-isoleucine [cytosol]
   Genes: A0A1D8PKB2 or A0A1D8PH27 or A0A1D8PF84
   Evidence: PMID 11274162
   MetaNetX MNXR100822

48. L-leucine transport, vacuoluar (r_1208)
   L-leucine [vacuole] ⇌ L-leucine [cytosol]
   Genes: Q5AP58 or A0A1D8PQL0 or Q5A6K2
   Evidence: PMID 17021250
   MetaNetX MNXR101057

49. L-leucine transport, vacuoluar (r_1209)
   H+ [vacuole] + L-leucine [cytosol] → H+ [cytosol] + L-leucine [vacuole]
   Genes: Q59P40 or A0A1D8PQK4
   Evidence: PMID 11274162
   MetaNetX MNXR101058

50. L-leucine transport, vacuoluar (r_1210)
   H+ [vacuole] + L-leucine [vacuole] → H+ [cytosol] + L-leucine [cytosol]
   Genes: A0A1D8PKB2 or A0A1D8PH27 or A0A1D8PF84
   Evidence: PMID 11274162
   MetaNetX MNXR101055

51. L-lysine transport (r_1212)
   H+ [vacuole] + L-lysine [cytosol] → H+ [cytosol] + L-lysine [vacuole]
   Genes: Q5A001 or Q59YG2 or A0A1D8PLV7 or A0A1D8PN41 or A0A1D8PTY2 or A0A1D8PU23 or Q5A4J7 or A0A1D8PEJ7 or Q5AP58 or A0A1D8PGN2 or Q5A9E8 or A0A1D8PCW2 or A0A1D8PQL0 or Q59WF2 or A0A1D8PSH1 or Q5AP58 or Q5A6K2 or Q5ADX1 or A0A1D8PGX4 or A0A1D8PQL6 or A0A1D8PKJ0
   Evidence: PMID 15572352
   MetaNetX MNXR101267

52. Probable vacuolar amino acid transporter YPQ3 (PQ-loop repeat-containing protein 3) (Protein RTC2) (Restriction of telomere capping protein 2) (r_4163)
   L-lysine [vacuole] ⇌ L-lysine [cytosol]
   Genes: Q59YG2 or Q5ADX1 or A0A1D8PGX4 or A0A1D8PQL6 or A0A1D8PKJ0
   Note: added after new annotation (PR #142)

53. L-tyrosine transport (r_1220)
   L-tyrosine [vacuole] ⇌ L-tyrosine [cytosol]
   Genes: Q5AP58 or A0A1D8PQL0 or Q5A6K2
   Evidence: PMID 17021250
   MetaNetX MNXR105002

54. L-tyrosine transport (r_1221)
   H+ [vacuole] + L-tyrosine [cytosol] → H+ [cytosol] + L-tyrosine [vacuole]
   Genes: A0A1D8PLV7 or A0A1D8PN41 or A0A1D8PTY2 or A0A1D8PU23 or Q5A4J7 or A0A1D8PEJ7 or Q59P40 or A0A1D8PQK4
   Evidence: PMID 15572352
   MetaNetX MNXR105005

55. L-tyrosine transport (r_1222)
   H+ [vacuole] + L-tyrosine [vacuole] → H+ [cytosol] + L-tyrosine [cytosol]
   Genes: A0A1D8PKB2 or A0A1D8PH27 or A0A1D8PF84
   Evidence: PMID 11274162
   MetaNetX MNXR105003